iJL208 with inactive CHTNDAe (jclachance/iJL208): Membrane Lipid Metabolism
Organism: an organism or community that the file does not name
17 reactions and 13 genes.

- CTP + H+ + 1,2-dioctadecanoyl-sn-glycerol 3-phosphate/Phosphatidic acid => CDPdiacylglycerol + Diphosphate in the cytosol. Phosphatidate cytidylyltransferase (C18:0,C18:0), encoded by cdsA [Mfl286].
- CDPdiacylglycerol + Myo-Inositol <=> CMP + 2 H+ + 1-Phosphatidyl-D-myo-inositol in the cytosol. CDP-diacylglycerol: myo-inositol 3-phosphatidyltransferase, no gene assigned.
- 3 ATP + 1-Phosphatidyl-D-myo-inositol => 3 ADP + 3 H+ + Phosphatidylinositol 3,4,5-triphosphate in the cytosol. Phosphatidylinositol kinase (Lumped Mesoplama florum), encoded by Mfl616.
- H2O + Phosphatidylinositol 3,4,5-triphosphate => H+ + LysoPhosphatidylinositol 3,4,5-triphosphate + Octadecanoate (n-C18:0) in the cytosol. Lysophospholipase (Mesoplama florum), encoded by Mfl099 or Mfl315 or Mfl325 or Mfl474.
- acyl carrier protein + ATP + Octadecanoate (n-C18:0) <=> AMP + Octadecanoyl-ACP (n-C18:0ACP) + Diphosphate in the cytosol. Acyl-[acyl-carrier-protein] synthetase (n-C18:0) (EC 6.2.1.20), encoded by Mfl607.
- 1,2-Diacyl-sn-glycerol + Octadecanoyl-ACP (n-C18:0ACP) <=> acyl carrier protein + Triacylglycerol (Mesoplasma florum) in the cytosol. Diacylglycerol acyltransferase, no gene assigned.
- acyl carrier protein + H2O => apoprotein + H+ + Pantetheine 4'-phosphate in the cytosol. [acyl-carrier-protein] phosphodiesterase (EC 3.1.4.14), encoded by acpD [Mfl052].
- apoprotein + CoA => acyl carrier protein + H+ + Adenosine 3',5'-bisphosphate in the cytosol. acyl-carrier protein synthase (EC 2.7.8.7), encoded by acpS [Mfl384].
- CDPdiacylglycerol + Phosphatidylglycerol => Cardiolipin + CMP + H+ in the cytosol. Cardiolipin Synthase, encoded by Mfl626.
- CDPdiacylglycerol + Glycerol 3-phosphate => CMP + H+ + Phosphatidylglycerophosphate in the cytosol. Phosphatidylglycerol synthase, encoded by pgsA [Mfl663].
- H2O + Phosphatidylglycerophosphate => Phosphatidylglycerol + Phosphate in the cytosol. Phosphatidylglycerol phosphate phosphatase, encoded by Mfl465.
- CDPdiacylglycerol + L-Serine => CMP + H+ + Phosphatidylserine in the cytosol. Phosphatidylserine synthase (Mesoplasma florum), no gene assigned.
- N-acylsphingosine/Ceramide [cytosol] <=> N-acylsphingosine/Ceramide [extracellular space]. Ceramide transport, no gene assigned.
- ATP + Choline <=> ADP + Choline phosphate + H+ in the cytosol. Choline kinase (EC 2.7.1.32), encoded by Mfl376.
- Choline phosphate + CTP + H+ <=> CDPcholine + Diphosphate in the cytosol. Choline phosphate cytididyltransferase (EC 2.7.7.15), no gene assigned.
- 1,2-Diacyl-sn-glycerol + CDPcholine <=> CMP + H+ + Phosphatidylcholine in the cytosol. Diacylglycerol cholinephosphotransferase, no gene assigned.
- N-acylsphingosine/Ceramide + Phosphatidylcholine <=> 1,2-Diacyl-sn-glycerol + Sphingomyelin betaine in the cytosol. Sphingomyelin synthase, no gene assigned.

Genes: Mfl607, acpS, acpD, cdsA, Mfl376, Mfl626, Mfl099, Mfl315, Mfl325, Mfl474, Mfl465, pgsA, Mfl616